Citric acid cycle in Acinetobacter lwoffii WJ10621
Subsystem of AGORA2 Acinetobacter lwoffii WJ10621, a genome-scale metabolic model of Acinetobacter lwoffii WJ10621, version 2.01. It holds 25 reactions and 25 genes.

1. succinate dehyrdogenase, EC 1.3.99.1
   FADH2 + Ubiquinone-8 <=> FAD + Ubiquinol-8  (cytosol)
   Genes: (g.23426.CDS.2691 and g.23426.CDS.2543) or g.23426.CDS.2241 or g.23426.CDS.2831

2. 3-Carboxy-1-hydroxypropyl-ThPP:lipoamide, EC 1.2.4.2
   3-Carboxy-1-hydroxypropyl-ThPP + lipoamide <=> S-Succinyldihydrolipoamide + Thiamine diphosphate  (cytosol)
   Genes: 1046625.3.2626_13.peg or 1046625.3.2627_12.peg or 1046625.3.2628_11.peg

3. 2-oxoglutarate dehydrogenase, EC 1.2.4.2
   2-Oxoglutarate + H+ + Thiamine diphosphate => 3-Carboxy-1-hydroxypropyl-ThPP + CO2  (cytosol)
   Genes: 1046625.3.2626_13.peg or 1046625.3.2627_12.peg or 1046625.3.2628_11.peg

4. aconitase (half-reaction A, Citrate hydro-lyase), EC 4.2.1.3
   Citrate <=> cis-Aconitate + H2O  (cytosol)
   Genes: g.23426.CDS.83 or (g.23426.CDS.83 and g.23426.CDS.1389)

5. aconitase (half-reaction B, Isocitrate hydro-lyase), EC 4.2.1.3
   cis-Aconitate + H2O <=> Isocitrate  (cytosol)
   Genes: g.23426.CDS.83 or (g.23426.CDS.83 and g.23426.CDS.1389)

6. Isocitrate Dehydrogenase (NADP), EC 1.1.1.42
   Isocitrate + NADP+ => 2-Oxoglutarate + CO2 + NADPH  (cytosol)
   Genes: 1046625.3.702_7.peg or 1046625.3.750_10.peg or 1046625.3.750_10.peg

7. Isocitrate lyase, EC 4.1.3.1
   Isocitrate => glyoxylate + Succinate  (cytosol)
   Genes: 1046625.3.2591_41.peg

8. succinate dehydrogenase
   FAD + Succinate => FADH2 + Fumarate  (cytosol)

9. fumarate reductase, EC 1.3.99.1
   Fumarate + Menaquinol 8 => Menaquinone 8 + Succinate  (cytosol)
   Genes: 1046625.3.2631_22.peg

10. Malate dehydrogenase (menaquinone 8 as acceptor), EC 1.1.5.4
   L-malate + Menaquinone 8 => Menaquinol 8 + Oxaloacetate  (cytosol)
   Genes: 1046625.3.799_40.peg

11. citrate synthase, EC 2.3.3.1, 2.3.3.16, 2.3.3.3
   Acetyl-CoA + H2O + Oxaloacetate => Citrate + CoA + H+  (cytosol)

12. Citrate Lyase, EC 4.1.3.6
   Citrate => Acetate + Oxaloacetate  (cytosol)

13. Malate Dehydrogenase, EC 1.1.1.299, 1.1.1.37
   L-malate + NAD+ <=> H+ + NADH + Oxaloacetate  (cytosol)
   Genes: 1046625.3.2242_38.peg

14. ITP oxaloacetate carboxy lyase adding ITP phosphoenolpyruvate forming, irreversible
   ITP(3-) + Oxaloacetate => CO2 + IDP(3-) + Phosphoenolpyruvate  (cytosol)
   Genes: g.23426.CDS.2600

15. Oxaloacetate synthase, reversible, EC 2.3.3.1, 2.3.3.3, 4.1.3.7
   Citrate + CoA + H+ <=> Acetyl-CoA + H2O + Oxaloacetate  (cytosol)
   Genes: 1046625.3.2634.peg

16. succinate dehydrogenase (irreversible) (menaquinone8)
   Menaquinone 8 + Succinate => Fumarate + Menaquinol 8  (cytosol)
   Genes: 1046625.3.2632_33.peg or 1046625.3.2633_29.peg

17. fumarate reductase, EC 1.3.99.1
   2-Demethylmenaquinol 8 + Fumarate => 2-Demethylmenaquinone 8 + Succinate  (cytosol)
   Genes: 1046625.3.2631_22.peg

18. succinate dehydrogenase (irreversible), EC 1.3.5.2
   Ubiquinone-8 + Succinate => Fumarate + Ubiquinol-8  (cytosol)
   Genes: 1046625.3.2632_33.peg or 1046625.3.2633_29.peg

19. fumarate reductase, EC 1.3.99.1
   Fumarate + Ubiquinol-8 => Ubiquinone-8 + Succinate  (cytosol)

20. succinyl-CoA synthetase (ADP-forming), EC 6.2.1.5
   ATP + CoA + Succinate <=> ADP + phosphate + Succinyl-CoA  (cytosol)
   Genes: 1046625.3.2624_20.peg or 1046625.3.2625_21.peg

21. succinyl-CoA:enzyme N6-(dihydrolipoyl)lysine S-succinyltransferase, irreversible
   dihydrolipoamide + Succinyl-CoA => S-Succinyldihydrolipoamide + CoA  (cytosol)
   Genes: 1046625.3.2626_13.peg or 1046625.3.2627_12.peg or 1046625.3.2628_11.peg

22. Fumarase, EC 4.2.1.2
   Fumarate + H2O <=> L-malate  (cytosol)
   Genes: 1046625.3.1476_34.peg or 1046625.3.339_36.peg

23. (S)-Malate:FAD oxidoreductase, irreversible
   FAD + L-malate => FADH2 + Oxaloacetate  (cytosol)
   Genes: g.23426.CDS.72

24. Malate dehydrogenase (ubiquinone 8 as acceptor), EC 1.1.5.4
   L-malate + Ubiquinone-8 => Oxaloacetate + Ubiquinol-8  (cytosol)
   Genes: 1046625.3.799_40.peg

25. malic enzyme (NAD), EC 1.1.1.38
   L-malate + NAD+ => CO2 + NADH + Pyruvate  (cytosol)
   Genes: g.23426.CDS.3016

Genes: 1046625.3.2626_13.peg, 1046625.3.2627_12.peg, 1046625.3.2628_11.peg, g.23426.CDS.83, g.23426.CDS.1389, 1046625.3.2631_22.peg, 1046625.3.1476_34.peg, 1046625.3.339_36.peg, 1046625.3.702_7.peg, 1046625.3.750_10.peg, 1046625.3.2591_41.peg, g.23426.CDS.72, 1046625.3.2242_38.peg, 1046625.3.799_40.peg, g.23426.CDS.3016, g.23426.CDS.2600, 1046625.3.2634.peg, g.23426.CDS.2691, g.23426.CDS.2543, g.23426.CDS.2241, g.23426.CDS.2831, 1046625.3.2632_33.peg, 1046625.3.2633_29.peg, 1046625.3.2624_20.peg, 1046625.3.2625_21.peg